Transport, periplasmatic in Salmonella enterica subsp enterica serovar Newport str CVM 35202 (part 2 of 2)
Subsystem of AGORA2 Salmonella enterica subsp enterica serovar Newport str CVM 35202, a genome-scale metabolic model of Salmonella enterica subsp enterica serovar Newport str CVM 35202, version 2.01. It holds 441 reactions.

219. glycine betaine diffusion extracellular to periplasm (GLYBtex)
   glycine betaine [extracellular space] <=> glycine betaine [periplasm]

220. Glycine betaine transport via ABC system, periplasmatic (GLYBabcpp)
   ATP [cytosol] + glycine betaine [periplasm] + H2O [cytosol] => ADP [cytosol] + glycine betaine [cytosol] + H+ [cytosol] + phosphate [cytosol]

221. Glycerol 3-phosphate diffusion extracellular to periplasm (GLYC3Ptex)
   Glycerol 3-phosphate [extracellular space] <=> Glycerol 3-phosphate [periplasm]

222. sn-Glycerol 3-phosphate transport via ABC system, periplasmatic (GLYC3Pabcpp), EC 3.6.3.20
   ATP [cytosol] + Glycerol 3-phosphate [periplasm] + H2O [cytosol] => ADP [cytosol] + Glycerol 3-phosphate [cytosol] + H+ [cytosol] + phosphate [cytosol]

223. glycerol-3-phosphate transport in via proton symport irreversible, periplasmatic (GLYC3Ptipp)
   Glycerol 3-phosphate [periplasm] + H+ [periplasm] => Glycerol 3-phosphate [cytosol] + H+ [cytosol]

224. Gly-Cys diffusion extracellular to periplasm (GLYCYStex)
   Gly-Cys [extracellular space] <=> Gly-Cys [periplasm]

225. Gly-Cys ABC transporter, periplasmatic (GLYCYSabcpp)
   ATP [cytosol] + Gly-Cys [periplasm] + H2O [cytosol] => ADP [cytosol] + Gly-Cys [cytosol] + H+ [cytosol] + phosphate [cytosol]

226. Glycerol diffusion extracellular to periplasm (GLYCtex)
   Glycerol [extracellular space] <=> Glycerol [periplasm]

227. Glycerol Transport via Channel, periplasmatic (GLYCtpp)
   Glycerol [cytosol] <=> Glycerol [periplasm]

228. Glycyl-L-glutamine diffusion extracellular to periplasm (GLYGLNtex)
   Glycyl-L-glutamine [extracellular space] <=> Glycyl-L-glutamine [periplasm]

229. Glycyl-L-glutamine transport via ABC system, periplasmatic (GLYGLNabcpp)
   ATP [cytosol] + Glycyl-L-glutamine [periplasm] + H2O [cytosol] => ADP [cytosol] + Glycyl-L-glutamine [cytosol] + H+ [cytosol] + phosphate [cytosol]

230. Glycyl-L-glutamate diffusion extracellular to periplasm (GLYGLUtex)
   Glycyl-L-glutamate [extracellular space] <=> Glycyl-L-glutamate [periplasm]

231. Glycyl-L-glutamate transport via ABC system, periplasmatic (GLYGLUabcpp)
   ATP [cytosol] + Glycyl-L-glutamate [periplasm] + H2O [cytosol] => ADP [cytosol] + Glycyl-L-glutamate [cytosol] + H+ [cytosol] + phosphate [cytosol]

232. Glycylleucine diffusion extracellular to periplasm (GLYLEUtex)
   Glycylleucine [extracellular space] <=> Glycylleucine [periplasm]

233. Transport of Glycylleucine by the Apical Pept1 Amino Acid Transporters, periplasmatic (GLYLEUPEPT1tcpp)
   Glycylleucine [periplasm] + H+ [periplasm] => Glycylleucine [cytosol] + H+ [cytosol]

234. Glycyl-L-methionine diffusion extracellular to periplasm (GLYMETtex)
   Glycyl-L-methionine [extracellular space] <=> Glycyl-L-methionine [periplasm]

235. Glycyl-L-methionine transport via ABC system, periplasmatic (GLYMETabcpp)
   ATP [cytosol] + Glycyl-L-methionine [periplasm] + H2O [cytosol] => ADP [cytosol] + Glycyl-L-methionine [cytosol] + H+ [cytosol] + phosphate [cytosol]

236. Glycylphenylalanine diffusion extracellular to periplasm (GLYPHEtex)
   Glycylphenylalanine [extracellular space] <=> Glycylphenylalanine [periplasm]

237. Glycyl-L-phenylalanine transport via ABC system, periplasmatic (GLYPHEabcpp)
   ATP [cytosol] + Glycylphenylalanine [periplasm] + H2O [cytosol] => ADP [cytosol] + Glycylphenylalanine [cytosol] + H+ [cytosol] + phosphate [cytosol]

238. Glycylproline diffusion extracellular to periplasm (GLYPROtex)
   Glycylproline [extracellular space] <=> Glycylproline [periplasm]

239. Glycyl-L-proline transport via ABC system, periplasmatic (GLYPROabcpp)
   ATP [cytosol] + Glycylproline [periplasm] + H2O [cytosol] => ADP [cytosol] + Glycylproline [cytosol] + H+ [cytosol] + phosphate [cytosol]

240. Glycyl-L-tyrosine diffusion extracellular to periplasm (GLYTYRtex)
   Glycyl-L-tyrosine [extracellular space] <=> Glycyl-L-tyrosine [periplasm]

241. Glycyl-L-tyrosine transport via ABC system, periplasmatic (GLYTYRabcpp)
   ATP [cytosol] + Glycyl-L-tyrosine [periplasm] + H2O [cytosol] => ADP [cytosol] + Glycyl-L-tyrosine [cytosol] + H+ [cytosol] + phosphate [cytosol]

242. Glycine diffusion extracellular to periplasm (GLYtex)
   Glycine [extracellular space] <=> Glycine [periplasm]

243. Glycine Reversible Transport via Proton Symport, periplasmatic (GLYt2rpp)
   Glycine [periplasm] + H+ [periplasm] <=> Glycine [cytosol] + H+ [cytosol]

244. Guanosine diffusion extracellular to periplasm (GSNtex)
   Guanosine [extracellular space] <=> Guanosine [periplasm]

245. Guanosine Transport in via Proton Symport Reversible, periplasmatic (GSNt2rpp)
   Guanosine [periplasm] + H+ [periplasm] <=> Guanosine [cytosol] + H+ [cytosol]

246. Water diffusion extracellular to periplasm (H2Otex)
   H2O [extracellular space] <=> H2O [periplasm]

247. H2O Transport via Diffusion, periplasmatic (H2Otpp)
   H2O [periplasm] <=> H2O [cytosol]

248. Hydrogen sulfide diffusion extracellular to periplasm (H2Stex)
   Hydrogen sulfide [extracellular space] <=> Hydrogen sulfide [periplasm]

249. h2s transport (diffusion), periplasmatic (H2Stpp)
   Hydrogen sulfide [periplasm] <=> Hydrogen sulfide [cytosol]

250. Hexadecanoate (n-C16:0) diffusion extracellular to periplasm (HDCAtex)
   Hexadecanoate (n-C16:0) [extracellular space] <=> Hexadecanoate (n-C16:0) [periplasm]

251. Hexadecanoate transport via proton symport, periplasmatic (HDCAt2pp)
   H+ [periplasm] + Hexadecanoate (n-C16:0) [periplasm] => H+ [cytosol] + Hexadecanoate (n-C16:0) [cytosol]

252. Mercury (Hg+2) ABC transporter, periplasmatic (HG2abcpp)
   ATP [cytosol] + H2O [cytosol] + Hg2+ [cytosol] => ADP [cytosol] + H+ [cytosol] + Hg2+ [periplasm] + phosphate [cytosol]

253. Hg2+ diffusion extracellular to periplasm (HG2tex)
   Hg2+ [extracellular space] <=> Hg2+ [periplasm]

254. L-histidine diffusion extracellular to periplasm (HIS_Ltex)
   L-histidine [extracellular space] <=> L-histidine [periplasm]

255. Transport of L-Histidine by Y+ Transporter, periplasmatic (HISCAT1pp)
   L-histidine [cytosol] <=> L-histidine [periplasm]

256. L-histidine transport via ABC system, periplasmatic (HISabcpp), EC 3.6.3.21
   ATP [cytosol] + H2O [cytosol] + L-histidine [periplasm] => ADP [cytosol] + H+ [cytosol] + L-histidine [cytosol] + phosphate [cytosol]

257. L histidine transport in via proton symport, periplasmatic (HISt2pp)
   H+ [periplasm] + L-histidine [periplasm] => H+ [cytosol] + L-histidine [cytosol]

258. Hypoxanthine diffusion extracellular to periplasm (HXANtex)
   Hypoxanthine [extracellular space] <=> Hypoxanthine [periplasm]

259. Hypoxanthine transport irreversible, periplasmatic (HYXNtipp)
   Hypoxanthine [periplasm] => Hypoxanthine [cytosol]

260. proton diffusion extracellular to periplasm (Htex)
   H+ [extracellular space] <=> H+ [periplasm]

261. L-Idonate diffusion extracellular to periplasm (IDON_Ltex)
   L-Idonate [extracellular space] <=> L-Idonate [periplasm]

262. L-idonate transport via proton symport, reversible, periplasmatic (IDONt2rpp), EC 3.6.3
   H+ [periplasm] + L-Idonate [periplasm] <=> H+ [cytosol] + L-Idonate [cytosol]

263. L-isoleucine diffusion extracellular to periplasm (ILE_Ltex)
   L-isoleucine [extracellular space] <=> L-isoleucine [periplasm]

264. L-isoleucine transport via ABC system, periplasmatic (ILEabcpp)
   ATP [cytosol] + H2O [cytosol] + L-isoleucine [periplasm] => ADP [cytosol] + H+ [cytosol] + L-isoleucine [cytosol] + phosphate [cytosol]

265. L-isoleucine reversible transport via proton symport, periplasmatic (ILEt2rpp)
   H+ [periplasm] + L-isoleucine [periplasm] <=> H+ [cytosol] + L-isoleucine [cytosol]

266. Inosine diffusion extracellular to periplasm (INStex)
   Inosine [extracellular space] <=> Inosine [periplasm]

267. Inosine Transport in via Proton Symport, Reversible, periplasmatic (INSt2pp)
   H+ [periplasm] + Inosine [periplasm] <=> H+ [cytosol] + Inosine [cytosol]

268. Isoniazid diffusion extracellular to periplasm (ISNZDtex)
   Isoniazid [extracellular space] <=> Isoniazid [periplasm]

269. Isoniazid permease, periplasmatic (ISNZDppp)
   Isoniazid [periplasm] <=> Isoniazid [cytosol]

270. potassium diffusion extracellular to periplasm (Ktex)
   potassium [extracellular space] <=> potassium [periplasm]

271. potassium transport via uniport reversible (facilitated diffusion), periplasmatic (Kt1rpp)
   potassium [periplasm] <=> potassium [cytosol]

272. potassium proton antiporter irreversible, periplasmatic (Kt3pp)
   H+ [periplasm] + potassium [cytosol] => H+ [cytosol] + potassium [periplasm]

273. D-lactate diffusion extracellular to periplasm (LAC_Dtex)
   D-lactate [extracellular space] <=> D-lactate [periplasm]

274. D-Lactate Transport via Proton Symport, periplasmatic (D_LACt2pp)
   H+ [periplasm] + D-lactate [periplasm] <=> H+ [cytosol] + D-lactate [cytosol]

275. L-lactate diffusion extracellular to periplasm (LAC_Ltex)
   L-lactate [extracellular space] <=> L-lactate [periplasm]

276. L-Lactate Reversible Transport via Proton Symport, periplasmatic (L_LACt2rpp)
   H+ [periplasm] + L-lactate [periplasm] <=> H+ [cytosol] + L-lactate [cytosol]

277. L-leucine diffusion extracellular to periplasm (LEU_Ltex)
   L-leucine [extracellular space] <=> L-leucine [periplasm]

278. L-leucine transport via ABC system, periplasmatic (LEUabcpp)
   ATP [cytosol] + H2O [cytosol] + L-leucine [periplasm] => ADP [cytosol] + H+ [cytosol] + L-leucine [cytosol] + phosphate [cytosol]

279. L-leucine reversible transport via proton symport, periplasmatic (LEUt2rpp)
   H+ [periplasm] + L-leucine [periplasm] <=> H+ [cytosol] + L-leucine [cytosol]

280. Glycodeoxycholic Acid diffusion extracellular to periplasm (M01989tex)
   Glycodeoxycholic Acid [extracellular space] <=> Glycodeoxycholic Acid [periplasm]

281. Maltohexaose diffusion extracellular to periplasm (MALTHXtex)
   Maltohexaose [extracellular space] <=> Maltohexaose [periplasm]

282. maltohexaose transport via ABC system, periplasmatic (MALTHXabcpp)
   ATP [cytosol] + H2O [cytosol] + Maltohexaose [periplasm] => ADP [cytosol] + H+ [cytosol] + Maltohexaose [cytosol] + phosphate [cytosol]

283. maltotriose diffusion extracellular to periplasm (MALTTRtex)
   maltotriose [extracellular space] <=> maltotriose [periplasm]

284. Maltotriose transport via ABC system, periplasmatic (MALTTRabcpp), EC 3.6.3
   ATP [cytosol] + H2O [cytosol] + maltotriose [periplasm] => ADP [cytosol] + H+ [cytosol] + maltotriose [cytosol] + phosphate [cytosol]

285. Maltose diffusion extracellular to periplasm (MALTtex)
   Maltose [extracellular space] <=> Maltose [periplasm]

286. maltose transport via ABC system, periplasmatic (MALTabcpp), EC 3.6.3.19
   ATP [cytosol] + H2O [cytosol] + Maltose [periplasm] => ADP [cytosol] + H+ [cytosol] + Maltose [cytosol] + phosphate [cytosol]

287. maltose transport via PEP:Pyr PTS, periplasmatic (MALTptspp)
   Maltose [periplasm] + Phosphoenolpyruvate [cytosol] => Maltose 6-phosphate [cytosol] + Pyruvate [cytosol]

288. (S)-malate(2-) diffusion extracellular to periplasm (MAL_Ltex)
   L-malate [extracellular space] <=> L-malate [periplasm]

289. na1[c]/malate symporter, periplasmatic (MALNAtpp)
   L-malate [periplasm] + Sodium [periplasm] <=> L-malate [cytosol] + Sodium [cytosol]

290. L-malate reversible transport via proton symport, periplasmatic (MALt2rpp)
   H+ [periplasm] + L-malate [periplasm] <=> H+ [cytosol] + L-malate [cytosol]

291. Malate transport via proton symport (2 H), periplasmatic (MALt2_2pp)
   2 H+ [periplasm] + L-malate [periplasm] => 2 H+ [cytosol] + L-malate [cytosol]

292. D-Mannose 6-phosphate diffusion extracellular to periplasm (MAN6Ptex)
   D-Mannose 6-phosphate [extracellular space] <=> D-Mannose 6-phosphate [periplasm]

293. Mannose-6-phosphate transport via phosphate antiport, periplasmatic (MAN6Pt6_2pp)
   D-Mannose 6-phosphate [periplasm] + 2 phosphate [cytosol] => D-Mannose 6-phosphate [cytosol] + 2 phosphate [periplasm]

294. mannotriose (beta-1,4) diffusion extracellular to periplasm (MANTRtex)
   mannotriose (beta-1,4) [extracellular space] <=> mannotriose (beta-1,4) [periplasm]

295. mannotriose transport via ABC transporter, periplasmatic (MANTRabcpp)
   ATP [cytosol] + H2O [cytosol] + mannotriose (beta-1,4) [periplasm] => ADP [cytosol] + H+ [cytosol] + mannotriose (beta-1,4) [cytosol] + phosphate [cytosol]

296. D-Mannose diffusion extracellular to periplasm (MANtex)
   D-Mannose [extracellular space] <=> D-Mannose [periplasm]

297. mannose transport via ABC transporter, periplasmatic (MANabcpp)
   ATP [cytosol] + H2O [cytosol] + D-Mannose [periplasm] => ADP [cytosol] + H+ [cytosol] + D-Mannose [cytosol] + phosphate [cytosol]

298. D-mannose transport via PEP:Pyr PTS, periplasmatic (MANptspp)
   D-Mannose [periplasm] + Phosphoenolpyruvate [cytosol] => D-Mannose 6-phosphate [cytosol] + Pyruvate [cytosol]

299. Melibiose diffusion extracellular to periplasm (MELIBtex)
   Melibiose [extracellular space] <=> Melibiose [periplasm]

300. melibiose transport via ABC system (import), periplasmatic (MELIBabcpp)
   ATP [cytosol] + H2O [cytosol] + Melibiose [periplasm] => ADP [cytosol] + H+ [cytosol] + Melibiose [cytosol] + phosphate [cytosol]

301. Melibiose transport in via symport, reversible, periplasmatic (MELIBt2rpp)
   H+ [periplasm] + Melibiose [periplasm] <=> H+ [cytosol] + Melibiose [cytosol]

302. methanol diffusion extracellular to periplasm (MEOHtex)
   methanol [extracellular space] <=> methanol [periplasm]

303. Methanol Diffusion, periplasmatic (MEOHt2pp)
   methanol [periplasm] <=> methanol [cytosol]

304. L-methionyl-L-alanine diffusion extracellular to periplasm (METALAtex)
   L-methionyl-L-alanine [extracellular space] <=> L-methionyl-L-alanine [periplasm]

305. L-methionyl-L-alanine transport via ABC system, periplasmatic (METALAabcpp)
   ATP [cytosol] + H2O [cytosol] + L-methionyl-L-alanine [periplasm] => ADP [cytosol] + H+ [cytosol] + L-methionyl-L-alanine [cytosol] + phosphate [cytosol]

306. L-methionine-R-sulfoxide diffusion extracellular to periplasm (METSOX_R_Ltex)
   L-methionine-R-sulfoxide [extracellular space] <=> L-methionine-R-sulfoxide [periplasm]

307. L-methionine R-oxide transport via ABC system, periplasmatic (METSOX2abcpp)
   ATP [cytosol] + H2O [cytosol] + L-methionine-R-sulfoxide [periplasm] => ADP [cytosol] + H+ [cytosol] + L-methionine-R-sulfoxide [cytosol] + phosphate [cytosol]

308. L-Methionine Sulfoxide diffusion extracellular to periplasm (METSOX_S_Ltex)
   L-Methionine Sulfoxide [extracellular space] <=> L-Methionine Sulfoxide [periplasm]

309. L-methionine S-oxide transport via ABC system, periplasmatic (METSOX1abcpp)
   ATP [cytosol] + H2O [cytosol] + L-Methionine Sulfoxide [periplasm] => ADP [cytosol] + H+ [cytosol] + L-Methionine Sulfoxide [cytosol] + phosphate [cytosol]

310. D-Methionine diffusion extracellular to periplasm (MET_Dtex)
   D-Methionine [extracellular space] <=> D-Methionine [periplasm]

311. D-methionine transport via ABC system, periplasmatic (METDabcpp)
   ATP [cytosol] + H2O [cytosol] + D-Methionine [periplasm] => ADP [cytosol] + H+ [cytosol] + D-Methionine [cytosol] + phosphate [cytosol]

312. L-methionine diffusion extracellular to periplasm (MET_Ltex)
   L-methionine [extracellular space] <=> L-methionine [periplasm]

313. L-methionine transport via ABC system, periplasmatic (METabcpp)
   ATP [cytosol] + H2O [cytosol] + L-methionine [periplasm] => ADP [cytosol] + H+ [cytosol] + L-methionine [cytosol] + phosphate [cytosol]

314. magnesium diffusion extracellular to periplasm (MG2tex)
   magnesium [extracellular space] <=> magnesium [periplasm]

315. magnesium transport via ABC system, periplasmatic (MG2abcpp)
   ATP [cytosol] + H2O [cytosol] + magnesium [periplasm] => ADP [cytosol] + H+ [cytosol] + magnesium [cytosol] + phosphate [cytosol]

316. magnesium transport in/out via permease (no H+), periplasmatic (MGt5pp)
   magnesium [cytosol] <=> magnesium [periplasm]

317. Menaquinone Secretion/ Uptake (Menaquinone 8), periplasmatic (MK8tpp)
   Menaquinone 8 [cytosol] <=> Menaquinone 8 [periplasm]

318. Menaquinone 8 diffusion extracellular to periplasm (MQN8tex)
   Menaquinone 8 [extracellular space] <=> Menaquinone 8 [periplasm]

319. Mn2+ diffusion extracellular to periplasm (MN2tex)
   Mn2+ [extracellular space] <=> Mn2+ [periplasm]

320. manganese transport via ABC system, periplasmatic (MNabcpp)
   ATP [cytosol] + H2O [cytosol] + Mn2+ [periplasm] => ADP [cytosol] + H+ [cytosol] + Mn2+ [cytosol] + phosphate [cytosol]

321. manganese transport in via proton symport, periplasmatic (MNt2pp)
   H+ [periplasm] + Mn2+ [periplasm] => H+ [cytosol] + Mn2+ [cytosol]

322. D-Mannitol diffusion extracellular to periplasm (MNLtex)
   D-Mannitol [extracellular space] <=> D-Mannitol [periplasm]

323. mannitol transport via PEP:Pyr PTS, periplasmatic (MNLptspp)
   D-Mannitol [periplasm] + Phosphoenolpyruvate [cytosol] => D-Mannitol 1-phosphate [cytosol] + Pyruvate [cytosol]

324. Sodium diffusion extracellular to periplasm (NA1tex)
   Sodium [extracellular space] <=> Sodium [periplasm]

325. sodium transport out via proton antiport, periplasmatic (NAt3pp)
   H+ [periplasm] + Sodium [cytosol] => H+ [cytosol] + Sodium [periplasm]

326. Nitrosochloramphenicol diffusion extracellular to periplasm (NCHLPHNCLtex)
   Nitrosochloramphenicol [extracellular space] <=> Nitrosochloramphenicol [periplasm]

327. Transport of Ammonium ion, periplasmatic (NH4tbpp)
   Ammonium [periplasm] <=> Ammonium [cytosol]

328. Ammonium diffusion extracellular to periplasm (NH4tex)
   Ammonium [extracellular space] <=> Ammonium [periplasm]

329. nickel diffusion extracellular to periplasm (NI2tex)
   nickel [extracellular space] <=> nickel [periplasm]

330. nickel transport via ABC system, periplasmatic (NIabcpp)
   ATP [cytosol] + H2O [cytosol] + nickel [periplasm] => ADP [cytosol] + H+ [cytosol] + nickel [cytosol] + phosphate [cytosol]

331. NMN diffusion extracellular to periplasm (NMNtex)
   NMN [extracellular space] <=> NMN [periplasm]

332. NMN permease, periplasmatic (NMNPpp)
   NMN [periplasm] => NMN [cytosol]

333. Nitrite diffusion extracellular to periplasm (NO2tex)
   Nitrite [extracellular space] <=> Nitrite [periplasm]

334. nitrite transport in via proton symport, irreversible, periplasmatic (NO2t2pp)
   H+ [periplasm] + Nitrite [periplasm] => H+ [cytosol] + Nitrite [cytosol]

335. nitrate transport in via nitrite antiport, periplasmatic (NO3t7pp)
   Nitrite [cytosol] + Nitrate [periplasm] => Nitrite [periplasm] + Nitrate [cytosol]

336. Nitrate diffusion extracellular to periplasm (NO3tex)
   Nitrate [extracellular space] <=> Nitrate [periplasm]

337. nitrate transport in via proton symport, periplasmatic (NO3t2pp)
   H+ [periplasm] + Nitrate [periplasm] => H+ [cytosol] + Nitrate [cytosol]

338. Nitrazepam, Benzalin, Neozepam diffusion extracellular to periplasm (NZPtex)
   Nitrazepam, Benzalin, Neozepam [extracellular space] <=> Nitrazepam, Benzalin, Neozepam [periplasm]

339. O2 transport in via diffusion, periplasmatic (O2t5ipp)
   O2 [periplasm] => O2 [cytosol]

340. O2 diffusion extracellular to periplasm (O2tex)
   O2 [extracellular space] <=> O2 [periplasm]

341. Oxaloacetate diffusion extracellular to periplasm (OAAtex), EC 5.3.2.2
   Oxaloacetate [extracellular space] <=> Oxaloacetate [periplasm]

342. Oxaloacetate transport in via proton symport reversible, periplasmatic (OAAt2rpp)
   H+ [periplasm] + Oxaloacetate [periplasm] <=> H+ [cytosol] + Oxaloacetate [cytosol]

343. octadecanoate (n-C18:0) diffusion extracellular to periplasm (OCDCAtex)
   octadecanoate (n-C18:0) [extracellular space] <=> octadecanoate (n-C18:0) [periplasm]

344. Octadecanoate transport via proton symport, periplasmatic (OCDCAt2pp)
   H+ [periplasm] + octadecanoate (n-C18:0) [periplasm] => H+ [cytosol] + octadecanoate (n-C18:0) [cytosol]

345. Oxalate secretion by diffusion, periplasmatic (OXAtepp)
   oxalate(2-) [cytosol] => oxalate(2-) [periplasm]

346. oxalate(2-) diffusion extracellular to periplasm (OXAtex)
   oxalate(2-) [extracellular space] <=> oxalate(2-) [periplasm]

347. Lead diffusion extracellular to periplasm (PBtex)
   Lead [extracellular space] <=> Lead [periplasm]

348. Lead (Pb+2) ABC transporter, periplasmatic (PBtpp)
   ATP [cytosol] + H2O [cytosol] + Lead [cytosol] => ADP [cytosol] + H+ [cytosol] + Lead [periplasm] + phosphate [cytosol]

349. p-Cresol diffusion extracellular to periplasm (PCRESOLtex)
   p-Cresol [extracellular space] <=> p-Cresol [periplasm]

350. p-cresol transport via proton symport, periplasmatic (PCRESOLt2rpp)
   H+ [periplasm] + p-Cresol [periplasm] <=> H+ [cytosol] + p-Cresol [cytosol]

351. Protoheme diffusion extracellular to periplasm (PHEMEtex)
   Protoheme [extracellular space] <=> Protoheme [periplasm]

352. Heme transport via ABC system, periplasmatic (HEMEtipp)
   ATP [cytosol] + H2O [cytosol] + Protoheme [periplasm] => ADP [cytosol] + H+ [cytosol] + Protoheme [cytosol] + phosphate [cytosol]

353. L-phenylalanine diffusion extracellular to periplasm (PHE_Ltex)
   L-phenylalanine [extracellular space] <=> L-phenylalanine [periplasm]

354. L-phenylalanine transport via proton symport, periplasmatic (PHEt2pp)
   H+ [periplasm] + L-phenylalanine [periplasm] => H+ [cytosol] + L-phenylalanine [cytosol]

355. Transport of L-Phenylalanine  via Diffusion, periplasmatic (PHEtecpp)
   L-phenylalanine [periplasm] <=> L-phenylalanine [cytosol]

356. Pimelate diffusion extracellular to periplasm (PIMEtex)
   Pimelate [extracellular space] <=> Pimelate [periplasm]

357. pimelate transport via diffusion, reversible, periplasmatic (PIMEtrpp)
   Pimelate [periplasm] <=> Pimelate [cytosol]

358. phosphate transport via ABC system, periplasmatic (PIabcpp)
   ATP [cytosol] + H2O [cytosol] + phosphate [periplasm] => ADP [cytosol] + H+ [cytosol] + 2 phosphate [cytosol]

359. PIt6b irreversible, periplasmatic (PIt6bipp)
   H+ [periplasm] + phosphate [periplasm] => H+ [cytosol] + phosphate [cytosol]

360. PIt7ir, periplasmatic (PIt7irpp)
   3 Sodium [periplasm] + phosphate [periplasm] => 3 Sodium [cytosol] + phosphate [cytosol]

361. hydrogenphosphate diffusion extracellular to periplasm (PItex)
   phosphate [extracellular space] <=> phosphate [periplasm]

362. (R)-Pantothenate diffusion extracellular to periplasm (PNTO_Rtex)
   (R)-Pantothenate [extracellular space] <=> (R)-Pantothenate [periplasm]

363. Pantothenate sodium symporter, periplasmatic (PNTOt4pp)
   Sodium [periplasm] + (R)-Pantothenate [periplasm] => Sodium [cytosol] + (R)-Pantothenate [cytosol]

364. Propionate transport via proton symport reversible, periplasmatic (PPAt2rpp)
   H+ [cytosol] + Propionate [cytosol] <=> H+ [periplasm] + Propionate [periplasm]

365. propionate diffusion extracellular to periplasm (PPAtex)
   Propionate [extracellular space] <=> Propionate [periplasm]

366. Diphosphate exporter, periplasmatic (PPItepp)
   Diphosphate [cytosol] => Diphosphate [periplasm]

367. Diphosphate diffusion extracellular to periplasm (PPItex)
   Diphosphate [extracellular space] <=> Diphosphate [periplasm]

368. Phenylpropanoate diffusion extracellular to periplasm (PPPNtex)
   Phenylpropanoate [extracellular space] <=> Phenylpropanoate [periplasm]

369. 3-phenylpropionate transport via proton symport, reversible, periplasmatic (PPPNt2rpp)
   H+ [periplasm] + Phenylpropanoate [periplasm] <=> H+ [cytosol] + Phenylpropanoate [cytosol]

370. L-proline diffusion extracellular to periplasm (PRO_Ltex)
   L-proline [extracellular space] <=> L-proline [periplasm]

371. Transport of Proline via Pat4, periplasmatic (PROPAT4tepp)
   L-proline [periplasm] <=> L-proline [cytosol]

372. L-proline transport via ABC system, periplasmatic (PROabcpp)
   ATP [cytosol] + H2O [cytosol] + L-proline [periplasm] => ADP [cytosol] + H+ [cytosol] + phosphate [cytosol] + L-proline [cytosol]

373. L proline transport in via proton symport, periplasmatic (PROt2pp)
   H+ [periplasm] + L-proline [periplasm] => H+ [cytosol] + L-proline [cytosol]

374. Na+/Proline-L Symporter, periplasmatic (PROt4pp)
   Sodium [periplasm] + L-proline [periplasm] => Sodium [cytosol] + L-proline [cytosol]

375. Putrescine diffusion extracellular to periplasm (PTRCtex)
   Putrescine [extracellular space] <=> Putrescine [periplasm]

376. Putrescine-ABC transport, periplasmatic (PTRCabcpp), EC 3.6.3.31
   ATP [cytosol] + H2O [cytosol] + Putrescine [periplasm] => ADP [cytosol] + H+ [cytosol] + phosphate [cytosol] + Putrescine [cytosol]

377. putrescine transport in via proton symport, periplasmatic (PTRCt2pp)
   H+ [periplasm] + Putrescine [periplasm] => H+ [cytosol] + Putrescine [cytosol]

378. pyruvate diffusion extracellular to periplasm (PYRtex)
   Pyruvate [extracellular space] <=> Pyruvate [periplasm]

379. D-ribose diffusion extracellular to periplasm (RIB_Dtex)
   D-ribose [extracellular space] <=> D-ribose [periplasm]

380. D-ribose transport via ABC system, periplasmatic (RIBabcpp), EC 3.6.3.17
   ATP [cytosol] + H2O [cytosol] + D-ribose [periplasm] => ADP [cytosol] + H+ [cytosol] + phosphate [cytosol] + D-ribose [cytosol]

381. D-ribose transport out via ABC system, periplasmatic (RIBABCtepp)
   ATP [cytosol] + H2O [cytosol] + D-ribose [cytosol] => ADP [cytosol] + H+ [cytosol] + phosphate [cytosol] + D-ribose [periplasm]

382. L-Rhamnose diffusion extracellular to periplasm (RMNtex)
   L-Rhamnose [extracellular space] <=> L-Rhamnose [periplasm]

383. L-rhamnose transport via proton symport, periplasmatic (RMNt2pp)
   H+ [periplasm] + L-Rhamnose [periplasm] <=> H+ [cytosol] + L-Rhamnose [cytosol]

384. Salicin diffusion extracellular to periplasm (SALCNtex)
   Salicin [extracellular space] <=> Salicin [periplasm]

385. salicin transport via PEP:Pyr PTS, periplasmatic (SALCptspp)
   Phosphoenolpyruvate [cytosol] + Salicin [periplasm] => Pyruvate [cytosol] + Salicin 6-phosphate [cytosol]

386. D-glucitol diffusion extracellular to periplasm (SBT_Dtex)
   D-glucitol [extracellular space] <=> D-glucitol [periplasm]

387. D sorbitol transport via PEPPyr PTS, periplasmatic (SBTptspp)
   Phosphoenolpyruvate [cytosol] + D-glucitol [periplasm] => Pyruvate [cytosol] + D-Sorbitol 6-phosphate [cytosol]

388. D sorbitol transport in via proton symport, periplasmatic (SBTt6pp)
   H+ [periplasm] + D-glucitol [periplasm] <=> H+ [cytosol] + D-glucitol [cytosol]

389. selenite diffusion extracellular to periplasm (SELNItex)
   selenite [extracellular space] <=> selenite [periplasm]

390. selenate diffusion extracellular to periplasm (SELtex)
   selenate [extracellular space] <=> selenate [periplasm]

391. D-serine diffusion extracellular to periplasm (SER_Dtex)
   D-serine [extracellular space] <=> D-serine [periplasm]

392. d_Serine transport via proton symport, periplasmatic (DSERt2rpp)
   H+ [periplasm] + D-serine [periplasm] <=> H+ [cytosol] + D-serine [cytosol]

393. L-serine diffusion extracellular to periplasm (SER_Ltex)
   L-serine [extracellular space] <=> L-serine [periplasm]

394. Major Facilitator (Mfs) Tcdb:2.A.18.8.1, periplasmatic (r2471pp)
   H+ [periplasm] + L-serine [periplasm] => H+ [cytosol] + L-serine [cytosol]

395. Major Facilitator (Mfs) Tcdb:2.A.1.44.1, periplasmatic (r2526pp)
   L-serine [periplasm] <=> L-serine [cytosol]

396. Siroheme diffusion extracellular to periplasm (SHEMEtex)
   Siroheme [extracellular space] <=> Siroheme [periplasm]

397. Siroheme transport via ABC system, periplasmatic (SHEMEabcpp)
   ATP [cytosol] + H2O [cytosol] + Siroheme [periplasm] => ADP [cytosol] + H+ [cytosol] + phosphate [cytosol] + Siroheme [cytosol]

398. sulfate diffusion extracellular to periplasm (SO4tex)
   sulfate [extracellular space] <=> sulfate [periplasm]

399. sulfate transport via ABC system, periplasmatic (SULabcpp), EC 3.6.3.25
   ATP [cytosol] + H2O [cytosol] + sulfate [periplasm] => ADP [cytosol] + H+ [cytosol] + phosphate [cytosol] + sulfate [cytosol]

400. Spermidine diffusion extracellular to periplasm (SPMDtex)
   Spermidine [extracellular space] <=> Spermidine [periplasm]

401. spermidine transport via ABC system, periplasmatic (SPMDabcpp), EC 3.6.3.31
   ATP [cytosol] + H2O [cytosol] + Spermidine [periplasm] => ADP [cytosol] + H+ [cytosol] + phosphate [cytosol] + Spermidine [cytosol]

402. Sucrose diffusion extracellular to periplasm (SUCRtex)
   Sucrose [extracellular space] <=> Sucrose [periplasm]

403. sucrose transport via PEP:Pyr PTS, periplasmatic (SUCptspp)
   Phosphoenolpyruvate [cytosol] + Sucrose [periplasm] => Pyruvate [cytosol] + Sucrose 6-phosphate [cytosol]

404. Taurine diffusion extracellular to periplasm (TAURtex)
   Taurine [extracellular space] <=> Taurine [periplasm]

405. Taurocholate diffusion extracellular to periplasm (TCHOLAtex)
   taurocholate [extracellular space] <=> taurocholate [periplasm]

406. taurochenodeoxycholate diffusion extracellular to periplasm (TDCHOLAtex)
   taurochenodeoxycholate [extracellular space] <=> taurochenodeoxycholate [periplasm]

407. Taurodeoxycholic acid diffusion extracellular to periplasm (TDECHOLAtex)
   Taurodeoxycholic acid [extracellular space] <=> Taurodeoxycholic acid [periplasm]

408. Thiamin diffusion extracellular to periplasm (THMtex)
   Thiamin [extracellular space] <=> Thiamin [periplasm]

409. thiamine transport via ABC system, periplasmatic (THMabcpp)
   ATP [cytosol] + H2O [cytosol] + Thiamin [periplasm] => ADP [cytosol] + H+ [cytosol] + phosphate [cytosol] + Thiamin [cytosol]

410. L-threonine diffusion extracellular to periplasm (THR_Ltex)
   L-threonine [extracellular space] <=> L-threonine [periplasm]

411. L-threonine reversible transport via proton symport, periplasmatic (THRt2rpp)
   H+ [periplasm] + L-threonine [periplasm] <=> H+ [cytosol] + L-threonine [cytosol]

412. Thymidine diffusion extracellular to periplasm (THYMDtex)
   Thymidine [extracellular space] <=> Thymidine [periplasm]

413. Thymidine Transport in via Proton Symport Reversible, periplasmatic (THMDt2rpp)
   H+ [periplasm] + Thymidine [periplasm] <=> H+ [cytosol] + Thymidine [cytosol]

414. Trimethylamine N-oxide diffusion extracellular to periplasm (TMAOtex)
   Trimethylamine N-oxide [extracellular space] <=> Trimethylamine N-oxide [periplasm]

415. trimethylamine diffusion extracellular to periplasm (TMAtex)
   trimethylamine [extracellular space] <=> trimethylamine [periplasm]

416. Trehalose diffusion extracellular to periplasm (TREtex)
   Trehalose [extracellular space] <=> Trehalose [periplasm]

417. trehalose transport via PEP:Pyr PTS, periplasmatic (TREptspp), EC 2.7.1.69
   Phosphoenolpyruvate [cytosol] + Trehalose [periplasm] => Pyruvate [cytosol] + alpha,alpha-Trehalose 6-phosphate [cytosol]

418. L-tryptophan diffusion extracellular to periplasm (TRP_Ltex)
   L-tryptophan [extracellular space] <=> L-tryptophan [periplasm]

419. L-tryptophan reversible transport via proton symport, periplasmatic (TRPt2rpp)
   H+ [periplasm] + L-tryptophan [periplasm] <=> H+ [cytosol] + L-tryptophan [cytosol]

420. thiosulfate(2-) diffusion extracellular to periplasm (TSULtex)
   thiosulfate(2-) [extracellular space] <=> thiosulfate(2-) [periplasm]

421. thiosulfate transport via ABC system, periplasmatic (TSULabcpp), EC 3.6.3.25
   ATP [cytosol] + H2O [cytosol] + thiosulfate(2-) [periplasm] => ADP [cytosol] + H+ [cytosol] + phosphate [cytosol] + thiosulfate(2-) [cytosol]

422. tetradecanoate (n-C14:0) diffusion extracellular to periplasm (TTDCAtex)
   tetradecanoate (n-C14:0) [extracellular space] <=> tetradecanoate (n-C14:0) [periplasm]

423. Tetradecanoate transport via proton symport, periplasmatic (TTDCAt2pp)
   H+ [periplasm] + tetradecanoate (n-C14:0) [periplasm] => H+ [cytosol] + tetradecanoate (n-C14:0) [cytosol]

424. L-tyrosine diffusion extracellular to periplasm (TYR_Ltex)
   L-tyrosine [extracellular space] <=> L-tyrosine [periplasm]

425. L-tyrosine reversible transport via proton symport, periplasmatic (TYRt2rpp)
   H+ [periplasm] + L-tyrosine [periplasm] <=> H+ [cytosol] + L-tyrosine [cytosol]

426. uracil diffusion extracellular to periplasm (URAtex)
   uracil [extracellular space] <=> uracil [periplasm]

427. uracil transport in via proton symport, periplasmatic (URAt2pp)
   H+ [periplasm] + uracil [periplasm] => H+ [cytosol] + uracil [cytosol]

428. Uridine diffusion extracellular to periplasm (URItex)
   Uridine [extracellular space] <=> Uridine [periplasm]

429. Uridine Transport in via Proton Symport Reversible, periplasmatic (URIt2rpp)
   H+ [periplasm] + Uridine [periplasm] <=> H+ [cytosol] + Uridine [cytosol]

430. L-valine diffusion extracellular to periplasm (VAL_Ltex)
   L-valine [extracellular space] <=> L-valine [periplasm]

431. L-valine transport via ABC system, periplasmatic (VALabcpp)
   ATP [cytosol] + H2O [cytosol] + L-valine [periplasm] => ADP [cytosol] + H+ [cytosol] + phosphate [cytosol] + L-valine [cytosol]

432. L-valine reversible transport via proton symport, periplasmatic (VALt2rpp)
   H+ [periplasm] + L-valine [periplasm] <=> H+ [cytosol] + L-valine [cytosol]

433. Xanthine diffusion extracellular to periplasm (XANtex)
   Xanthine [extracellular space] <=> Xanthine [periplasm]

434. xanthine transport in via proton symport, periplasmatic (XANt2pp)
   H+ [periplasm] + Xanthine [periplasm] => H+ [cytosol] + Xanthine [cytosol]

435. xanthosine diffusion extracellular to periplasm (XTSNtex)
   xanthosine [extracellular space] <=> xanthosine [periplasm]

436. Xanthosine transport via proton symport (periplasm), periplasmatic (XTSNt2rpp)
   H+ [periplasm] + xanthosine [periplasm] <=> H+ [cytosol] + xanthosine [cytosol]

437. aldehydo-D-xylose diffusion extracellular to periplasm (XYL_Dtex)
   aldehydo-D-xylose [extracellular space] <=> aldehydo-D-xylose [periplasm]

438. D-xylose transport via ABC system, periplasmatic (XYLabcpp)
   ATP [cytosol] + H2O [cytosol] + aldehydo-D-xylose [periplasm] => ADP [cytosol] + H+ [cytosol] + phosphate [cytosol] + aldehydo-D-xylose [cytosol]

439. D-Xylose Reversible Transport, periplasmatic (XYLtpp)
   aldehydo-D-xylose [periplasm] <=> aldehydo-D-xylose [cytosol]

440. Zinc diffusion extracellular to periplasm (ZN2tex)
   Zinc [extracellular space] <=> Zinc [periplasm]

441. zinc transport via ABC system, periplasmatic (ZNabcpp), EC 3.6.3.5
   ATP [cytosol] + H2O [cytosol] + Zinc [periplasm] => ADP [cytosol] + H+ [cytosol] + phosphate [cytosol] + Zinc [cytosol]